One subsystem of iCW773_cbb (kaistsystemsbiology/MEResource), a genome-scale metabolic model of an organism or community that the file does not name: 15 reactions and 11 genes.
The model file names no subsystems; reactions are grouped by the subsystem or pathway that their identifiers have in BiGG, VMH, KEGG or MetaCyc, so a group may be only a fragment of its pathway.

- H+ + 2 Pyruvate → (S)-2-Acetolactate + CO2 in the cytoplasm. acetolactate synthase (EC 2.2.1.6), encoded by cg1435 [g254] and cg1436 [g255].
- (R)-2,3-Dihydroxy-3-methylbutanoate + NADP+ ⇌ (S)-2-Acetolactate + H+ + NADPH in the cytoplasm. ketol-acid reductoisomerase (2,3-dihydroxy-3-methylbutanoate) (EC 1.1.1.383, 1.1.1.86), encoded by cg1437 [g256].
- (R)-2,3-Dihydroxy-3-methylbutanoate → 3-Methyl-2-oxobutanoate + H2O in the cytoplasm. dihydroxy-acid dehydratase (2,3-dihydroxy-3-methylbutanoate) (EC 4.2.1.9), encoded by cg1432 [g257].
- 3-Methyl-2-oxobutanoate + L-Glutamate → 2-Oxoglutarate + L-Valine in the cytoplasm. valine transaminase (EC 2.6.1.42, 2.6.1.6), encoded by cg2418 [g258].
- (S)-3-Methyl-2-oxopentanoate + L-Glutamate ⇌ 2-Oxoglutarate + L-Isoleucine in the cytoplasm. isoleucine transaminase (EC 2.6.1.42), encoded by cg2418 [g258].
- 4-Methyl-2-oxopentanoate + L-Glutamate ⇌ 2-Oxoglutarate + L-Leucine in the cytoplasm. leucine transaminase (irreversible) (EC 2.6.1.42, 2.6.1.6, 2.6.1.67), encoded by cg2418 [g258].
- 3-Methyl-2-oxobutanoate + Acetyl-CoA + H2O → 3-Carboxy-3-hydroxy-4-methylpentanoate + CoA + H+ in the cytoplasm. 2-isopropylmalate synthase (EC 2.3.3.13), encoded by cg0303 [g275].
- 2-Isopropylmaleate + H2O ⇌ 3-Carboxy-3-hydroxy-4-methylpentanoate in the cytoplasm. 2-isopropylmalate hydratase (EC 4.2.1.33), encoded by cg1487 [g277] and cg1488 [g278].
- 3-Carboxy-2-hydroxy-4-methylpentanoate + NAD+ → 3-Carboxy-4-methyl-2-oxopentanoate + H+ + NADH in the cytoplasm. 3-isopropylmalate dehydrogenase (EC 1.1.1.85), encoded by cg1453 [g276].
- 3-Carboxy-4-methyl-2-oxopentanoate + H+ → 4-Methyl-2-oxopentanoate + CO2 in the cytoplasm. 2-Oxo-4-methyl-3-carboxypentanoate decarboxylation (EC 1.1.1.85), no gene assigned.
- 3-Carboxy-2-hydroxy-4-methylpentanoate ⇌ 2-Isopropylmaleate + H2O in the cytoplasm. 3-isopropylmalate dehydratase (EC 4.2.1.33), encoded by cg1487 [g277] and cg1488 [g278].
- L-Threonine → 2-Oxobutanoate + Ammonium in the cytoplasm. L-threonine deaminase (EC 4.3.1.19), encoded by cg1116 [g499] or cg2334 [g500].
- 2-Oxobutanoate + H+ + Pyruvate → (S)-2-Aceto-2-hydroxybutanoate + CO2 in the cytoplasm. 2-aceto-2-hydroxybutanoate synthase (EC 2.2.1.6), encoded by cg1435 [g254] and cg1436 [g255].
- (S)-2-Aceto-2-hydroxybutanoate + H+ + NADPH ⇌ (R)-2,3-Dihydroxy-3-methylpentanoate + NADP+ in the cytoplasm. ketol-acid reductoisomerase (2-Acetolactate) (EC 1.1.1.86), encoded by cg1437 [g256].
- (R)-2,3-Dihydroxy-3-methylpentanoate → (S)-3-Methyl-2-oxopentanoate + H2O in the cytoplasm. Dihydroxy-acid dehydratase (2,3-dihydroxy-3-methylpentanoate) (EC 4.2.1.9), encoded by cg1432 [g257].

Genes: cg1435, cg1436, cg1437, cg1432, cg2418, cg0303, cg1453, cg1487, cg1488, cg1116, cg2334

Subsystem: Valine, leucine, and isoleucine metabolism